SRR9205715.asm1 (Gibbons-Lab/2021_microbiome_course_data): Arginine and proline metabolism
Organism: an organism or community that the file does not name
29 reactions and 20 genes.
The model file names no subsystems; reactions are grouped by the subsystem or pathway that their identifiers have in BiGG, VMH, KEGG or MetaCyc, so a group may be only a fragment of its pathway.

1. Acetylornithine deacetylase (ACODA), EC 3.5.1.14, 3.5.1.16
   N2-Acetyl-L-ornithine + H2O => Acetate + Ornithine  (cytosol)
   Genes: k141_155_175

2. Ornithine carbamoyltransferase (OCBT), EC 2.1.3.3
   Carbamoyl phosphate + Ornithine <=> L-Citrulline + H+ + Phosphate  (cytosol)
   Genes: k141_155_360

3. Argininosuccinate synthase (ARGSS), EC 6.3.4.5
   L-Aspartate + ATP + L-Citrulline => AMP + N(omega)-(L-Arginino)succinate + H+ + Diphosphate  (cytosol)
   Genes: k141_155_378 or k141_155_412

4. Argininosuccinate lyase (ARGSL), EC 4.3.2.1
   N(omega)-(L-Arginino)succinate <=> L-Arginine + Fumarate  (cytosol)
   Genes: k141_155_378

5. Arginine decarboxylase (ARGDC), EC 4.1.1.19
   L-Arginine + H+ => Agmatine + CO2  (cytosol)
   Genes: k141_155_57

6. L Arginine pyruvate transaminase (ARUH), EC 2.6.1.84
   L-Arginine + Pyruvate <=> 2-Oxoarginine + L-Alanine  (cytosol)
   Genes: k141_79_6

7. Ornithine transaminase (ORNTA), EC 2.6.1.13
   2-Oxoglutarate + Ornithine <=> L-Glutamate 5-semialdehyde + L-Glutamate  (cytosol)
   Genes: k141_155_410

8. L-glutamate 5-semialdehyde dehydratase (spontaneous) (G5SADs)
   L-Glutamate 5-semialdehyde => 1-Pyrroline-5-carboxylate + H2O + H+  (cytosol)
   Genes: none (spontaneous)

9. Pyrroline-5-carboxylate reductase (P5CR), EC 1.5.1.2
   1-Pyrroline-5-carboxylate + 2 H+ + Nicotinamide adenine dinucleotide phosphate - reduced => Nicotinamide adenine dinucleotide phosphate + L-Proline  (cytosol)
   Genes: k141_131_49

10. Pyrroline-5-carboxylate reductase(nadh) (P5CRx), EC 1.5.1.2, 1.5.99.8
   1-Pyrroline-5-carboxylate + 2 H+ + Nicotinamide adenine dinucleotide - reduced => Nicotinamide adenine dinucleotide + L-Proline  (cytosol)
   Genes: k141_131_49 or k141_155_409

11. N-acetylglutamate synthase (ACGS), EC 2.3.1.1
   Acetyl-CoA + L-Glutamate => N-Acetyl-L-glutamate + Coenzyme A + H+  (cytosol)
   Genes: k141_68_152

12. Acetylglutamate kinase (ACGK), EC 2.7.2.8
   N-Acetyl-L-glutamate + ATP => N-Acetyl-L-glutamyl 5-phosphate + ADP  (cytosol)
   Genes: k141_155_58

13. N-acetyl-g-glutamyl-phosphate reductase (AGPR), EC 1.2.1.38
   N-Acetyl-L-glutamate 5-semialdehyde + Nicotinamide adenine dinucleotide phosphate + Phosphate <=> N-Acetyl-L-glutamyl 5-phosphate + H+ + Nicotinamide adenine dinucleotide phosphate - reduced  (cytosol)
   Genes: k141_155_411

14. Acetylornithine transaminase (ACOTA), EC 2.6.1.11
   N2-Acetyl-L-ornithine + 2-Oxoglutarate <=> N-Acetyl-L-glutamate 5-semialdehyde + L-Glutamate  (cytosol)
   Genes: k141_155_410

15. N-acetylornithine deacetylase (NACODA)
   N-Acetyl-L-glutamate 5-semialdehyde + H2O => Acetate + L-Glutamate 5-semialdehyde  (cytosol)
   Genes: k141_155_175

16. Glutamate 5-kinase (GLU5K), EC 2.7.2.11
   ATP + L-Glutamate => ADP + L-Glutamate 5-phosphate  (cytosol)
   Genes: k141_155_361 or k141_155_364

17. Glutamate-5-semialdehyde dehydrogenase (G5SD), EC 1.2.1.41
   L-Glutamate 5-phosphate + H+ + Nicotinamide adenine dinucleotide phosphate - reduced => L-Glutamate 5-semialdehyde + Nicotinamide adenine dinucleotide phosphate + Phosphate  (cytosol)
   Genes: k141_155_361

18. Glutamate 5 semialdehyde dehydrogenase (G5SD2), EC 1.2.1.41
   L-Glutamate 5-phosphate + H+ + Nicotinamide adenine dinucleotide - reduced => L-Glutamate 5-semialdehyde + Nicotinamide adenine dinucleotide + Phosphate  (cytosol)
   Genes: k141_155_361

19. Aminopeptidase (pro-gly) (AMPTASEPG)
   H2O + L-Prolinylglycine => Glycine + L-Proline  (cytosol)
   Genes: k141_102_113 or k141_151_118

20. Arginine decarboxylase (ARGDCpp), EC 4.1.1.19
   L-Arginine + H+ => Agmatine + CO2  (periplasm)
   Genes: k141_155_57

21. Carbamoyl-phosphate synthase (glutamine-hydrolysing) (CBPS), EC 6.3.5.5
   2 ATP + L-Glutamine + H2O + Bicarbonate => 2 ADP + Carbamoyl phosphate + L-Glutamate + 2 H+ + Phosphate  (cytosol)
   Genes: k141_124_113 or k141_124_114 or (k141_102_286 and k141_124_113) or (k141_124_113 and k141_124_114)

22. L hydroxyproline reductase  NADP (HPROb), EC 1.5.1.12, 1.5.1.2
   L 1 Pyrroline 3 hydroxy 5 carboxylate + 2 H+ + Nicotinamide adenine dinucleotide phosphate - reduced <=> Trans 4 Hydroxy L proline + Nicotinamide adenine dinucleotide phosphate  (cytosol)

23. 5-methylthioribose kinase (MTRK), EC 2.7.1.100
   5-Methylthio-D-ribose + ATP => 5-Methylthio-5-deoxy-D-ribose 1-phosphate + ADP + H+  (cytosol)

24. 5-methylthioribose-1-phosphate isomerase (MTRI), EC 5.3.1.23
   5-Methylthio-5-deoxy-D-ribose 1-phosphate <=> 5-Methylthio-5-deoxy-D-ribulose 1-phosphate  (cytosol)

25. 5-Methylthio-5-deoxy-D-ribulose 1-phosphate dehydratase (MDRPD), EC 4.2.1.109
   5-Methylthio-5-deoxy-D-ribulose 1-phosphate => 2,3-diketo-5-methylthio-1-phosphopentane + H2O  (cytosol)

26. L-1-pyrroline-3-hydroxy-5-carboxylate dehydrogenase (PHCD), EC 1.2.1.88, 1.5.1.12
   L 1 Pyrroline 3 hydroxy 5 carboxylate + 2 H2O + Nicotinamide adenine dinucleotide => L erythro 4 Hydroxyglutamate + H+ + Nicotinamide adenine dinucleotide - reduced  (cytosol)

27. L erythro 4 Hydroxyglutamate2 oxoglutarate aminotransferase (EHGLAT), EC 2.6.1.23
   2-Oxoglutarate + L erythro 4 Hydroxyglutamate => 4 Hydroxy 2 oxoglutarate + L-Glutamate  (cytosol)
   Genes: k141_68_155 or k141_79_6

28. PY5CCR
   L 1 Pyrroline 3 hydroxy 5 carboxylate + Nicotinamide adenine dinucleotide - reduced + 2 H+ => Trans 4 Hydroxy L proline + Nicotinamide adenine dinucleotide  (cytosol)
   Genes: k141_131_49

29. PY5CCR2
   L 1 Pyrroline 3 hydroxy 5 carboxylate + Nicotinamide adenine dinucleotide phosphate - reduced + 2 H+ => Trans 4 Hydroxy L proline + Nicotinamide adenine dinucleotide phosphate  (cytosol)
   Genes: k141_131_49

Genes: k141_155_58, k141_68_152, k141_155_175, k141_155_410, k141_155_411, k141_102_113, k141_151_118, k141_155_57, k141_155_378, k141_155_412, k141_79_6, k141_124_113, k141_124_114, k141_102_286, k141_68_155, k141_155_361, k141_155_364, k141_155_360, k141_131_49, k141_155_409